Cardiolipin Biosynthesis CL(20:2(11Z,14Z)/14:0/18:2(9Z,12Z)/16:0) (PW312881)

Organism: Mus musculus
Category: Metabolic
Propagated by homology from PW230637

Description
Cardiolipin (CL) is an important component of the inner mitochondrial membrane where it constitutes about 20% of the total lipid composition. It is essential for the optimal function of numerous enzymes that are involved in mitochondrial energy metabolism (Wikipedia). Cardiolipin biosynthesis occurs mainly in the mitochondria, but there also exists an alternative synthesis route for CDP-diacylglycerol that takes place in the endoplasmic reticulum. This second route may supplement this pathway. All membrane-localized enzymes are coloured dark green in the image. First, dihydroxyacetone phosphate (or glycerone phosphate) from glycolysis is used by the cytosolic enzyme glycerol-3-phosphate dehydrogenase [NAD(+)] to synthesize sn-glycerol 3-phosphate. Second, the mitochondrial outer membrane enzyme glycerol-3-phosphate acyltransferase esterifies an acyl-group to the sn-1 position of sn-glycerol 3-phosphate to form 1-acyl-sn-glycerol 3-phosphate (lysophosphatidic acid or LPA). Third, the enzyme 1-acyl-sn-glycerol-3-phosphate acyltransferase converts LPA into phosphatidic acid (PA or 1,2-diacyl-sn-glycerol 3-phosphate) by esterifying an acyl-group to the sn-2 position of the glycerol backbone. PA is then transferred to the inner mitochondrial membrane to continue cardiolipin synthesis. Fourth, magnesium-dependent phosphatidate cytidylyltransferase catalyzes the conversion of PA into CDP-diacylglycerol. Fifth, CDP-diacylglycerol--glycerol-3-phosphate 3-phosphatidyltransferase synthesizes phosphatidylglycerophosphate (PGP). Sixth, phosphatidylglycerophosphatase and protein-tyrosine phosphatase dephosphorylates PGP to form phosphatidylglycerol (PG). Last, cardiolipin synthase catalyzes the synthesis of cardiolipin by transferring a phosphatidyl group from a second CDP-diacylglycerol to PG. It requires a divalent metal cation cofactor.

Proteins
Glycerol-3-phosphate dehydrogenase [NAD(+)], cytoplasmic (Gpd1, P13707); Glycerol-3-phosphate dehydrogenase [NAD(+)], cytoplasmic (Gpd1, Q5DTS5); 1-Acyl-sn-glycerol-3-phosphate acyltransferase epsilon (Agpat5, Q9D1E8); 1-acyl-sn-glycerol-3-phosphate acyltransferase epsilon (Agpat5, Q8CGN6); Phosphatidate cytidylyltransferase 2 (Cds2, Q99L43); Phosphatidate cytidylyltransferase 2 (Cds2, Q6NSU1); CDP-diacylglycerol--glycerol-3-phosphate 3-phosphatidyltransferase, mitochondrial (Pgs1, Q8BHF7); CDP-diacylglycerol--glycerol-3-phosphate 3-phosphatidyltransferase, mitochondrial (Pgs1, Q8R4R7); Phosphatidylglycerophosphatase and protein-tyrosine phosphatase 1 (Ptpmt1, Q66GT5); Phosphatidylglycerophosphatase and protein-tyrosine phosphatase 1 (Ptpmt1, Q9D622); Glycerol-3-phosphate acyltransferase; Cardiolipin synthase

Genes in the diagram
Gpam, Crls1

Metabolites
CDP-DG(18:2(9Z,12Z)/16:0); Coenzyme A; Cytidine monophosphate; Cytidine triphosphate; Dihydroxyacetone phosphate; Eicosadienoyl-CoA; Glycerol 3-phosphate; Hydrogen Ion; LysoPA(20:2(11Z,14Z)/0:0); NAD; NADH; PA(20:2(11Z,14Z)/14:0); PG(16:0/16:0); Phosphate; Pyrophosphate; Tetradecanoyl-CoA ; Water

Reactions among these elements
1. Dihydroxyacetone phosphate + NADH => Glycerol 3-phosphate + NAD; catalysed by Glycerol-3-phosphate dehydrogenase [NAD(+)], cytoplasmic (Gpd1)
2. Eicosadienoyl-CoA + Glycerol 3-phosphate => Coenzyme A + LysoPA(20:2(11Z,14Z)/0:0); catalysed by Glycerol-3-phosphate acyltransferase (Gpam)